One subsystem of iML1515_04132017 (SBRG/iML1515_GP), a genome-scale metabolic model of Escherichia coli str. K-12 substr. MG1655: 16 reactions and 16 genes.

reaction | equation | compartment | EC | gene rule | PMID
3-isopropylmalate dehydrogenase | 3-Carboxy-2-hydroxy-4-methylpentanoate + NAD+ → 3-Carboxy-4-methyl-2-oxopentanoate + NADH + H+ | cytosol | 1.1.1.85 | leuB [b0073] or dmlA [b1800] | -
2-Oxo-4-methyl-3-carboxypentanoate decarboxylation | 3-Carboxy-4-methyl-2-oxopentanoate + H+ → CO2 + 4-Methyl-2-oxopentanoate | cytosol | 1.1.1.85 | none (spontaneous) | -
leucine transaminase (irreversible) | L-Glutamate + 4-Methyl-2-oxopentanoate → 2-Oxoglutarate + L-Leucine | cytosol | 2.6.1.42, 2.6.1.6, 2.6.1.67 | ilvE [b3770] or tyrB [b4054] | -
isoleucine transaminase | 2-Oxoglutarate + L-Isoleucine ⇌ (S)-3-Methyl-2-oxopentanoate + L-Glutamate | cytosol | 2.6.1.42 | ilvE [b3770] | -
valine transaminase | 2-Oxoglutarate + L-Valine ⇌ L-Glutamate + 3-Methyl-2-oxobutanoate | cytosol | 2.6.1.42, 2.6.1.6 | ilvE [b3770] | -
2-isopropylmalate synthase | H2O + Acetyl-CoA + 3-Methyl-2-oxobutanoate → CoA + H+ + 3-Carboxy-3-hydroxy-4-methylpentanoate | cytosol | 2.3.3.13 | leuA [b0074] | -
2-isopropylmalate hydratase | 2-Isopropylmaleate + H2O ⇌ 3-Carboxy-3-hydroxy-4-methylpentanoate | cytosol | 4.2.1.33 | leuD [b0071] and leuC [b0072] | -
Valine-pyruvate aminotransferase | 3-Methyl-2-oxobutanoate + L-Alanine ⇌ Pyruvate + L-Valine | cytosol | 2.6.1.66 | avtA [b3572] | -
2-aceto-2-hydroxybutanoate synthase | 2-Oxobutanoate + Pyruvate + H+ → (S)-2-Aceto-2-hydroxybutanoate + CO2 | cytosol | 2.2.1.6 | (ilvN [b3670] and ilvB [b3671]) or (ilvI [b0077] and ilvH [b0078]) | -
ketol-acid reductoisomerase (2-Acetolactate) | (S)-2-Aceto-2-hydroxybutanoate + NADPH + H+ ⇌ (R)-2,3-Dihydroxy-3-methylpentanoate + NADP+ | cytosol | 1.1.1.86 | ilvC [b3774] | -
Dihydroxy-acid dehydratase (2,3-dihydroxy-3-methylpentanoate) | (R)-2,3-Dihydroxy-3-methylpentanoate → (S)-3-Methyl-2-oxopentanoate + H2O | cytosol | 4.2.1.9 | ilvD [b3771] | -
acetolactate synthase | 2 Pyruvate + H+ → CO2 + (S)-2-Acetolactate | cytosol | 2.2.1.6 | (ilvI [b0077] and ilvH [b0078]) or (ilvN [b3670] and ilvB [b3671]) | -
ketol-acid reductoisomerase (2,3-dihydroxy-3-methylbutanoate) | NADP+ + (R)-2,3-Dihydroxy-3-methylbutanoate ⇌ NADPH + H+ + (S)-2-Acetolactate | cytosol | 1.1.1.383, 1.1.1.86 | ilvC [b3774] | -
dihydroxy-acid dehydratase (2,3-dihydroxy-3-methylbutanoate) | (R)-2,3-Dihydroxy-3-methylbutanoate → H2O + 3-Methyl-2-oxobutanoate | cytosol | 4.2.1.9 | ilvD [b3771] | -
3-isopropylmalate dehydratase | 3-Carboxy-2-hydroxy-4-methylpentanoate ⇌ 2-Isopropylmaleate + H2O | cytosol | 4.2.1.33 | leuD [b0071] and leuC [b0072] | -
L-threonine deaminase | L-Threonine → 2-Oxobutanoate + Ammonium | cytosol | 4.3.1.19 | ilvA [b3772] or tdcB [b3117] | -

Subsystem: Valine, Leucine, and Isoleucine Metabolism